One subsystem of AGORA2 Staphylococcus aureus M1533, a genome-scale metabolic model of Staphylococcus aureus M1533, version 2.01: 3 reactions and 3 genes.

1. L-arabinitol:NADP oxidoreductase, EC 1.1.1.21
   L-arabinitol + NADP+ <=> L-arabinose + H+ + NADPH  (cytosol)
   Genes: UEI_RS05195 or UEI_RS10380
   MetaNetX MNXR757

2. L-ribulose-5-phosphate 3-epimerase, EC 5.1.3.22, 5.-.-.-
   L-Ribulose 5-phosphate <=> L-Xylulose 5-phosphate  (cytosol)
   Genes: 1158501.3.719_38.peg
   MetaNetX MNXR5347

3. UDPglucoseNAD+ oxidoreductase, EC 1.1.1.22
   H2O + 2 NAD+ + UDPglucose <=> 3 H+ + 2 NADH + UDP-D-glucuronate  (cytosol)
   MetaNetX MNXR70030

Subsystem: Pentose and glucuronate interconversions